One subsystem of SRR9206390.asm1 (Gibbons-Lab/2021_microbiome_course_data), a genome-scale metabolic model of an organism or community that the file does not name: 138 reactions and 87 genes.
The model file names no subsystems; reactions are grouped by the subsystem or pathway that their identifiers have in BiGG, VMH, KEGG or MetaCyc, so a group may be only a fragment of its pathway.

- 2-Phosphoglycolate [extracellular space] + H+ [extracellular space] <-> 2-Phosphoglycolate [cytosol] + H+ [cytosol]. 2 Phosphoglycolate transport inout via proton symport, no gene assigned. MetaNetX MNXR94822.
- 3 AMP [extracellular space] + H+ [extracellular space] -> 3 AMP [cytosol] + H+ [cytosol]. 3  AMP transport inout via proton symport, no gene assigned. MetaNetX MNXR94856.
- 3 CMP [extracellular space] + H+ [extracellular space] -> 3 CMP [cytosol] + H+ [cytosol]. 3  CMP transport in via proton symport, no gene assigned. MetaNetX MNXR94860.
- 3 methylbutanoic acid [cytosol] + H+ [cytosol] <-> 3 methylbutanoic acid [extracellular space] + H+ [extracellular space]. 3 methylbutanoic acid transport H symport, no gene assigned.
- 3 UMP [extracellular space] + H+ [extracellular space] -> 3 UMP [cytosol] + H+ [cytosol]. 3  UMP transport in via proton symport, no gene assigned. MetaNetX MNXR94982.
- 4-Hydroxy-benzyl alcohol [extracellular space] <-> 4-Hydroxy-benzyl alcohol [cytosol]. MNXR68734, no gene assigned.
- Trans 4 Hydroxy L proline [extracellular space] <-> Trans 4 Hydroxy L proline [cytosol]. Trans-4-Hydroxy-L-proline transport (transport mechanism unknown - evidence from biolog data), no gene assigned.
- 5-Methylthio-D-ribose [extracellular space] + H+ [extracellular space] -> 5-Methylthio-D-ribose [cytosol] + H+ [cytosol]. 5 Methylthio D ribose transport inout via proton symport, no gene assigned. MetaNetX MNXR95090.
- Acetoacetate [extracellular space] <-> Acetoacetate [cytosol]. Acetoacetate transport (transport mechanism unknown - evidence from biolog data), no gene assigned.
- L-Alanine [extracellular space] + ATP [cytosol] + H2O [cytosol] -> ADP [cytosol] + L-Alanine [cytosol] + H+ [cytosol] + Phosphate [cytosol]. L-alanine transport via ABC system, encoded by k141_30_10 or k141_30_8 or k141_36_252 or k141_48_65. MetaNetX MNXR95703.
- L-Arabinose [extracellular space] + H+ [extracellular space] -> L-Arabinose [cytosol] + H+ [cytosol]. L-arabinose transport via proton symport, encoded by k141_27_37 or k141_41_22. MetaNetX MNXR95936.
- L-Asparagine [extracellular space] + H+ [extracellular space] -> L-Asparagine [cytosol] + H+ [cytosol]. L asparagine reversible transport via proton symport, encoded by k141_34_30. MetaNetX MNXR96066.
- L-Aspartate [extracellular space] + ATP [cytosol] + H2O [cytosol] -> ADP [cytosol] + L-Aspartate [cytosol] + H+ [cytosol] + Phosphate [cytosol]. L-aspartate transport via ABC system (EC 3.6.3.21), encoded by k141_30_8 or k141_36_252 or k141_48_65. Rhea 29039, 29040; MetaNetX MNXR96103.
- L-Aspartate [extracellular space] + H+ [extracellular space] -> L-Aspartate [cytosol] + H+ [cytosol]. L aspartate reversible transport via proton symport, encoded by k141_34_30. MetaNetX MNXR96106.
- ATP [cytosol] + Biotin [extracellular space] + H2O [cytosol] -> ADP [cytosol] + Biotin [cytosol] + H+ [cytosol] + Phosphate [cytosol]. Biotin ABC transporter, encoded by k141_4_8.
- ATP [cytosol] + Calcium [cytosol] + H2O [cytosol] -> ADP [cytosol] + Calcium [extracellular space] + H+ [cytosol] + Phosphate [cytosol]. Calcium efflux  via ABC system (EC 3.6.3.8), encoded by k141_38_53. Rhea 18105, 18106; MetaNetX MNXR96435.
- 2 Ferrocytochrome c C42H53FeN8O6S2 [cytosol] + Hydrogen peroxide [periplasm] -> 2 Ferricytochrome c C42H52FeN8O6S2 [cytosol] + 2 H2O [periplasm]. Cytochrome c peroxidase, encoded by k141_21_100.
- ATP [cytosol] + Cadmium [cytosol] + H2O [cytosol] -> ADP [cytosol] + Cadmium [extracellular space] + H+ [cytosol] + Phosphate [cytosol]. Cadmium transport out via ABC system (EC 3.6.3.3, 3.6.3.46), encoded by k141_17_193 or k141_22_37. Rhea 12132, 12133; MetaNetX MNXR96495.
- ATP [cytosol] + Choline [extracellular space] + H2O [cytosol] -> ADP [cytosol] + Choline [cytosol] + H+ [cytosol] + Phosphate [cytosol]. Choline transport via ABC system, encoded by k141_64_378 or (k141_64_109 and k141_64_378). Rhea 38715, 38716; MetaNetX MNXR96691.
- ATP [cytosol] + Choline sulfate [extracellular space] + H2O [cytosol] -> ADP [cytosol] + Choline sulfate [cytosol] + H+ [cytosol] + Phosphate [cytosol]. Choline sulfate transport in via ABC system, encoded by k141_64_378. MetaNetX MNXR96706.
- ATP [cytosol] + L-Carnitine [extracellular space] + H2O [cytosol] -> ADP [cytosol] + L-Carnitine [cytosol] + H+ [cytosol] + Phosphate [cytosol]. L-carnitine transport via ABC system, encoded by k141_64_378. Rhea 38719, 38720; MetaNetX MNXR96905.
- Cytosine [extracellular space] + H+ [extracellular space] -> Cytosine [cytosol] + H+ [cytosol]. Cytosine transport in via proton symport, no gene assigned. Rhea 29935, 29936; MetaNetX MNXR96929.
- ATP [cytosol] + L-Cysteine [extracellular space] + H2O [cytosol] -> ADP [cytosol] + L-Cysteine [cytosol] + H+ [cytosol] + Phosphate [cytosol]. L-cysteine transport via ABC system (EC 3.6.3.21), encoded by k141_30_8 or k141_36_252 or k141_48_65. Rhea 29783, 29784; MetaNetX MNXR97025.
- Chloride [extracellular space] <-> Chloride [cytosol]. Major Facilitator(MFS) TCDB:2.A.1.14.6, encoded by k141_23_6. Rhea 29823, 29824; MetaNetX MNXR96797.
- D-Alanine [extracellular space] + H+ [extracellular space] -> D-Alanine [cytosol] + H+ [cytosol]. D-alanine transport via proton symport, encoded by k141_23_285. Rhea 28903, 28904; MetaNetX MNXR97135.
- Dodecanoate (n-C12:0) [periplasm] + H+ [periplasm] -> Dodecanoate (n-C12:0) [cytosol] + H+ [cytosol]. Dodecanoate transport via proton symport, no gene assigned. MetaNetX MNXR97210.
- 5'-deoxyribose [cytosol] -> 5'-deoxyribose [extracellular space]. 5-Deoxy-D-ribose transport by diffusion, no gene assigned.
- H+ [extracellular space] + D-Serine [extracellular space] -> H+ [cytosol] + D-Serine [cytosol]. D-serine transport via proton symport, encoded by k141_23_285. MetaNetX MNXR97798.
- 1-deoxy-D-xylulose [extracellular space] <-> 1-deoxy-D-xylulose [periplasm]. 1-deoxy-d-xyluose transport, no gene assigned. Rhea 28446, 28447; MetaNetX MNXR97833.
- ATP [cytosol] + Fe2+ [extracellular space] + H2O [cytosol] -> ADP [cytosol] + Fe2+ [cytosol] + H+ [cytosol] + Phosphate [cytosol]. Iron (II) transport via ABC system, encoded by k141_17_269 or k141_21_169 or (k141_17_123 and k141_21_169). MetaNetX MNXR99504.
- ATP [cytosol] + Iron (Fe3+) [extracellular space] + H2O [cytosol] -> ADP [cytosol] + Iron (Fe3+) [cytosol] + H+ [cytosol] + Phosphate [cytosol]. Iron (III) transport via ABC system (EC 3.6.3.30), encoded by k141_17_123 or k141_18_30 or k141_20_139 or k141_21_169 or k141_43_144 or k141_50_12 or k141_64_271 or (k141_17_123 and k141_18_30) or (k141_17_123 and k141_20_139) or (k141_17_123 and k141_21_169). Rhea 12332, 12333; MetaNetX MNXR99525.
- ATP [cytosol] + 2 Citrate [extracellular space] + Iron (Fe3+) [extracellular space] + H2O [cytosol] -> ADP [cytosol] + 2 Citrate [cytosol] + Iron (Fe3+) [cytosol] + H+ [cytosol] + Phosphate [cytosol]. Iron  III  dicitrate transport via ABC system, encoded by k141_17_123 or k141_21_170 or k141_22_249 or k141_37_22 or (k141_17_123 and k141_18_30) or (k141_21_170 and k141_37_22). MetaNetX MNXR99538.
- D-Fructose [periplasm] + H+ [periplasm] -> D-Fructose [cytosol] + H+ [cytosol]. D-fructose transport in via proton symport (periplasm), encoded by k141_21_105. MetaNetX MNXR99664.
- ATP [cytosol] + Galactomannan(n=4 repeat units mannose, alpha-1,4 man) [extracellular space] + H2O [cytosol] -> ADP [cytosol] + Galactomannan(n=4 repeat units mannose, alpha-1,4 man) [cytosol] + H+ [cytosol] + Phosphate [cytosol]. Galactomannan transport via ABC system, encoded by k141_30_8. MetaNetX MNXR99989.
- ATP [cytosol] + Galactomannan(n=6 repeat units mannose, alpha-1,4 man) [extracellular space] + H2O [cytosol] -> ADP [cytosol] + Galactomannan(n=6 repeat units mannose, alpha-1,4 man) [cytosol] + H+ [cytosol] + Phosphate [cytosol]. Galactomannan transport via ABC system, encoded by k141_30_8. MetaNetX MNXR99994.
- D-Galacturonate [extracellular space] <-> D-Galacturonate [cytosol]. D-Galacturonate transport (transport mechanism unknown - evidence from biolog data), no gene assigned.
- D-Galacturonate [extracellular space] + H+ [extracellular space] -> D-Galacturonate [cytosol] + H+ [cytosol]. D-galacturonate transport via proton symport, reversible, encoded by k141_41_55. MetaNetX MNXR100020.
- D-Galactose [extracellular space] + H+ [extracellular space] -> D-Galactose [cytosol] + H+ [cytosol]. D galactose transport in via proton symport, encoded by k141_17_94 or k141_27_37 or k141_32_8. Rhea 29019, 29020; MetaNetX MNXR100026.
- ATP [cytosol] + Glucomannan (n=4 repeat units, glc beta-1,4 man) [extracellular space] + H2O [cytosol] -> ADP [cytosol] + Glucomannan (n=4 repeat units, glc beta-1,4 man) [cytosol] + H+ [cytosol] + Phosphate [cytosol]. Glucomannan transport via ABC system, encoded by k141_30_8. MetaNetX MNXR100182.
- ATP [cytosol] + Glucomannan (n=6 repeat units, glc beta-1,4 man) [extracellular space] + H2O [cytosol] -> ADP [cytosol] + Glucomannan (n=6 repeat units, glc beta-1,4 man) [cytosol] + H+ [cytosol] + Phosphate [cytosol]. Glucomannan transport via ABC system, encoded by k141_30_8. MetaNetX MNXR100187.
- D-Glucuronate [extracellular space] + H+ [extracellular space] -> D-Glucuronate [cytosol] + H+ [cytosol]. D-glucuronate transport via proton symport, reversible, encoded by k141_41_55. Rhea 28955, 28956; MetaNetX MNXR100234.
- ATP [cytosol] + L-Glutamine [extracellular space] + H2O [cytosol] -> ADP [cytosol] + L-Glutamine [cytosol] + H+ [cytosol] + Phosphate [cytosol]. L-glutamine transport via ABC system (EC 3.6.3.21), encoded by k141_30_8 or k141_36_252 or k141_45_59 or k141_48_65 or k141_64_109. Rhea 29895, 29896; MetaNetX MNXR100258.
- ATP [cytosol] + Beta-1,3/1,4-glucan (Barley, n=6, Glc beta1->3,4 Glc) [extracellular space] + H2O [cytosol] -> ADP [cytosol] + Beta-1,3/1,4-glucan (Barley, n=6, Glc beta1->3,4 Glc) [cytosol] + H+ [cytosol] + Phosphate [cytosol]. Glucan transport via ATP transporter, no gene assigned. MetaNetX MNXR100279.
- ATP [cytosol] + Beta-1,3/1,4-glucan (Barley, n=4, Glc beta1->3,4 Glc) [extracellular space] + H2O [cytosol] -> ADP [cytosol] + Beta-1,3/1,4-glucan (Barley, n=4, Glc beta1->3,4 Glc) [cytosol] + H+ [cytosol] + Phosphate [cytosol]. Glucan transport via ATP transporter, no gene assigned. MetaNetX MNXR100280.
- ATP [cytosol] + L-Glutamate [extracellular space] + H2O [cytosol] -> ADP [cytosol] + L-Glutamate [cytosol] + H+ [cytosol] + Phosphate [cytosol]. L-glutamate transport via ABC system (EC 3.6.3.21), encoded by k141_30_8 or k141_36_252 or k141_36_348 or k141_48_65. Rhea 29035, 29036; MetaNetX MNXR100299.
- ATP [cytosol] + Glycine betaine [extracellular space] + H2O [cytosol] -> ADP [cytosol] + Glycine betaine [cytosol] + H+ [cytosol] + Phosphate [cytosol]. Glycine betaine transport via ABC system, encoded by k141_64_378 or (k141_64_109 and k141_64_378) or (k141_64_377 and k141_64_378) or (k141_64_376 and k141_64_377 and k141_64_378). Rhea 32783, 32784; MetaNetX MNXR100314.
- ATP [cytosol] + Glycine [periplasm] + H2O [cytosol] -> ADP [cytosol] + Glycine [cytosol] + H+ [cytosol] + Phosphate [cytosol]. Glycine transport via ABC system, encoded by k141_36_252 or k141_43_144. MetaNetX MNXR100367.
- ATP [cytosol] + Reduced glutathione [extracellular space] + H2O [cytosol] -> ADP [cytosol] + Reduced glutathione [cytosol] + H+ [cytosol] + Phosphate [cytosol]. Glutathione transport, encoded by k141_30_8 or k141_36_252.
- Hydrogen sulfide [cytosol] <-> Hydrogen sulfide [extracellular space]. H2s transport (diffusion), spontaneous (no gene). MetaNetX MNXR100494.
- ATP [cytosol] + H2O [cytosol] + Bicarbonate [extracellular space] -> ADP [cytosol] + H+ [cytosol] + Bicarbonate [cytosol] + Phosphate [cytosol]. Bicarbonate transport via ABC, encoded by k141_45_46. MetaNetX MNXR96227.
- ATP [cytosol] + H2O [cytosol] + Protoheme [extracellular space] -> ADP [cytosol] + H+ [cytosol] + Protoheme [cytosol] + Phosphate [cytosol]. Heme transport via ABC system (EC 3.6.3.41), encoded by k141_17_123 or k141_55_33. Rhea 19261, 19262; MetaNetX MNXR100597.
- ATP [cytosol] + H2O [cytosol] + L-Histidine [extracellular space] -> ADP [cytosol] + H+ [cytosol] + L-Histidine [cytosol] + Phosphate [cytosol]. L-histidine transport via ABC system (EC 3.6.3.21), encoded by k141_30_8 or k141_36_252 or k141_48_65. Rhea 29891, 29892; MetaNetX MNXR100644.
- 4-Amino-5-hydroxymethyl-2-methylpyrimidine [extracellular space] + ATP [cytosol] + H2O [cytosol] -> 4-Amino-5-hydroxymethyl-2-methylpyrimidine [cytosol] + ADP [cytosol] + H+ [cytosol] + Phosphate [cytosol]. Hydroxymethl pyrimidine phosphate ABC transport, encoded by k141_45_46 or k141_64_365.
- Sodium [extracellular space] + Succinate [extracellular space] -> Sodium [cytosol] + Succinate [cytosol]. Na+/succinate symporter, encoded by k141_55_75.
- 4-Hydroxyphenylacetate [extracellular space] + H+ [extracellular space] -> 4-Hydroxyphenylacetate [cytosol] + H+ [cytosol]. Ydroxyphenylacetate transport in via proton symporter, no gene assigned. MetaNetX MNXR95020.
- ATP [cytosol] + H2O [cytosol] + L-Isoleucine [extracellular space] -> ADP [cytosol] + H+ [cytosol] + L-Isoleucine [cytosol] + Phosphate [cytosol]. L-isoleucine transport via ABC system, encoded by k141_30_10 or k141_30_8 or k141_36_252 or k141_48_65. Rhea 29819, 29820; MetaNetX MNXR100821.
- Myo-Inositol [extracellular space] <-> Myo-Inositol [cytosol]. Myo-Inositol transport (transport mechanism unknown - evidence from biolog data), no gene assigned.
- H+ [extracellular space] + Myo-Inositol [extracellular space] -> H+ [cytosol] + Myo-Inositol [cytosol]. Inositol transport in via proton symport, encoded by k141_27_37. MetaNetX MNXR100841.
- L-Cysteate [extracellular space] + ATP [cytosol] + H2O [cytosol] -> L-Cysteate [cytosol] + ADP [cytosol] + H+ [cytosol] + Phosphate [cytosol]. Cysteate transport via ABC system, encoded by k141_22_78. MetaNetX MNXR101033.
- ATP [cytosol] + H2O [cytosol] + L-Leucine [extracellular space] -> ADP [cytosol] + H+ [cytosol] + L-Leucine [cytosol] + Phosphate [cytosol]. L-leucine transport via ABC system, encoded by k141_30_10 or k141_30_8 or k141_36_252 or k141_48_65. Rhea 29807, 29808; MetaNetX MNXR101054.
- H+ [extracellular space] + L-Leucine [extracellular space] -> H+ [cytosol] + L-Leucine [cytosol]. L leucine reversible transport via proton symport, encoded by k141_36_158. MetaNetX MNXR101055.
- H+ [extracellular space] + Lipoate [extracellular space] -> H+ [cytosol] + Lipoate [cytosol]. Lipoate transport via proton symport, encoded by k141_45_80.
- ATP [cytosol] + H2O [cytosol] + Laminaribiose [extracellular space] -> ADP [cytosol] + H+ [cytosol] + Laminaribiose [cytosol] + Phosphate [cytosol]. Laminoribiose transport via ABC-transporter, no gene assigned. MetaNetX MNXR101099.
- D-Malate [extracellular space] <-> D-Malate [cytosol]. D-Malate transport (transport mechanism unknown - evidence from biolog data), no gene assigned.
- H+ [extracellular space] + L-Malate [extracellular space] -> H+ [cytosol] + L-Malate [cytosol]. L malate reversible transport via proton symport, encoded by k141_34_30. MetaNetX MNXR101372.
- L-Malate [extracellular space] + Sodium [extracellular space] -> L-Malate [cytosol] + Sodium [cytosol]. Namalate symporter, encoded by k141_55_75. MetaNetX MNXR101368.
- ATP [cytosol] + H2O [cytosol] + Mannotetraose [extracellular space] -> ADP [cytosol] + H+ [cytosol] + Mannotetraose [cytosol] + Phosphate [cytosol]. Mannotetraose transport via ABC transporter, no gene assigned. MetaNetX MNXR101399.
- ATP [cytosol] + H2O [cytosol] + L methionine R oxide [extracellular space] -> ADP [cytosol] + H+ [cytosol] + L methionine R oxide [cytosol] + Phosphate [cytosol]. L methionine R oxide transport via ABC system, encoded by k141_36_252 or k141_64_378. MetaNetX MNXR101487.
- ATP [cytosol] + H2O [cytosol] + L Methionine S oxide [extracellular space] -> ADP [cytosol] + H+ [cytosol] + L Methionine S oxide [cytosol] + Phosphate [cytosol]. L methionine S oxide transport via ABC system, encoded by k141_36_252 or k141_64_378. MetaNetX MNXR101482.
- ATP [cytosol] + H2O [cytosol] + L-Methionine [extracellular space] -> ADP [cytosol] + H+ [cytosol] + L-Methionine [cytosol] + Phosphate [cytosol]. L-methionine transport via ABC system, encoded by k141_30_8 or k141_36_252 or k141_48_65 or k141_55_16 or k141_64_109 or k141_64_378. Rhea 29779, 29780; MetaNetX MNXR101489.
- Fumarate [extracellular space] + Sodium [extracellular space] -> Fumarate [cytosol] + Sodium [cytosol]. Na+/fumarate symporter, encoded by k141_55_75.
- ATP [cytosol] + H2O [cytosol] + Methanesulfonate [extracellular space] -> ADP [cytosol] + H+ [cytosol] + Methanesulfonate [cytosol] + Phosphate [cytosol]. Methanesulfonate transport via ABC system, encoded by k141_22_78. MetaNetX MNXR101741.
- 4 H+ [cytosol] + Sodium [cytosol] + Nicotinamide adenine dinucleotide - reduced [cytosol] + Ubiquinone-8 [cytosol] -> 3 H+ [periplasm] + Sodium [periplasm] + Nicotinamide adenine dinucleotide [cytosol] + Ubiquinol-8 [cytosol]. NADH: quinone oxidoreductas, NQR-type, encoded by k141_22_53 and k141_22_54 and k141_22_55 and k141_22_57. MetaNetX MNXR101878.
- Potassium [periplasm] + Sodium [periplasm] -> Potassium [cytosol] + Sodium [cytosol]. Potassium/sodium symport system (periplasm), encoded by k141_17_159.
- Potassium [extracellular space] <-> Potassium [cytosol]. Potassium transport via uniport (facilitated diffusion), encoded by k141_23_295. Rhea 29463, 29464; MetaNetX MNXR100950.
- Potassium [cytosol] + Sodium [extracellular space] -> Potassium [extracellular space] + Sodium [cytosol]. NAKtr, encoded by k141_17_204. MetaNetX MNXR101907.
- ATP [cytosol] + H2O [cytosol] + Potassium [extracellular space] -> ADP [cytosol] + H+ [cytosol] + Potassium [cytosol] + Phosphate [cytosol]. Potassium ABC transporter (EC 3.6.3.10, 3.6.3.12), encoded by k141_36_233 or k141_36_234 or k141_45_125 or (k141_36_233 and k141_36_234) or (k141_36_232 and k141_36_233 and k141_36_234). Rhea 16777, 16778; MetaNetX MNXR100657.
- 2 H+ [extracellular space] + Sodium [cytosol] -> 2 H+ [cytosol] + Sodium [extracellular space]. Sodium proton antiporter (H:NA is 2), encoded by k141_17_90 or k141_41_33 or (k141_17_262 and k141_17_90). Rhea 29251, 29252; MetaNetX MNXR101915.
- H+ [periplasm] + Octadecenoate (n-C18:1) [periplasm] -> H+ [cytosol] + Octadecenoate (n-C18:1) [cytosol]. Octadecenoate transport via proton symport, no gene assigned. MetaNetX MNXR102143.
- Oxalate [extracellular space] <-> Oxalate [cytosol]. OXAt_1, no gene assigned.
- Pimelate [extracellular space] -> Pimelate [cytosol]. PIMEtr, no gene assigned. MetaNetX MNXR102846.
- ATP [cytosol] + H2O [cytosol] + Phosphate [extracellular space] -> ADP [cytosol] + H+ [cytosol] + 2 Phosphate [cytosol]. Phosphate transport via ABC system (EC 3.6.3.27), encoded by k141_26_79 or k141_26_80 or k141_26_81 or k141_26_82 or (k141_26_80 and k141_26_82) or (k141_26_81 and k141_26_82) or (k141_26_79 and k141_26_80 and k141_26_82) or (k141_26_79 and k141_26_81 and k141_26_82) or (k141_26_80 and k141_26_81 and k141_26_82) or (k141_26_79 and k141_26_80 and k141_26_81 and k141_26_82). Rhea 24440, 24441; MetaNetX MNXR102870.
- 3 Sodium [extracellular space] + Phosphate [extracellular space] -> 3 Sodium [cytosol] + Phosphate [cytosol]. Phosphate transport in/out via three Na+ symporter, encoded by k141_38_50. MetaNetX MNXR102874.
- H2O [cytosol] + Sodium [cytosol] + Diphosphate [cytosol] -> H+ [cytosol] + Sodium [extracellular space] + 2 Phosphate [cytosol]. Inorganic diphosphatase (sodium translocation), encoded by k141_25_46. MetaNetX MNXR103072.
- ATP [cytosol] + H2O [cytosol] + Diphosphate [extracellular space] -> ADP [cytosol] + H+ [cytosol] + Phosphate [cytosol] + Diphosphate [cytosol]. Diphosphate transport in via ABC system, encoded by k141_26_79 and k141_26_80 and k141_26_82. MetaNetX MNXR103111.
- ATP [cytosol] + H2O [cytosol] + L-Proline [extracellular space] -> ADP [cytosol] + H+ [cytosol] + Phosphate [cytosol] + L-Proline [cytosol]. L-proline transport via ABC system, encoded by k141_30_8 or k141_36_252 or k141_48_65 or (k141_64_377 and k141_64_378) or (k141_64_376 and k141_64_377 and k141_64_378). Rhea 29815, 29816; MetaNetX MNXR103210.
- ATP [cytosol] + H2O [cytosol] + Putrescine [extracellular space] -> ADP [cytosol] + H+ [cytosol] + Phosphate [cytosol] + Putrescine [cytosol]. Putrescine transport via ABC system (EC 3.6.3.31), encoded by k141_50_12 or (k141_50_12 and k141_50_13) or (k141_50_12 and k141_50_14) or (k141_50_12 and k141_50_14 and k141_50_15) or (k141_50_12 and k141_50_13 and k141_50_14 and k141_50_15). Rhea 29995, 29996; MetaNetX MNXR103338.
- Agmatine [periplasm] + Putrescine [cytosol] <-> Agmatine [cytosol] + Putrescine [periplasm]. Agmatine/putrescine antiporter (periplasm), no gene assigned. MetaNetX MNXR95553.
- H+ [extracellular space] + Raffinose [extracellular space] -> H+ [cytosol] + Raffinose [cytosol]. Raffinose transport in via proton symport, no gene assigned. MetaNetX MNXR103416.
- H+ [extracellular space] + Riboflavin C17H20N4O6 [extracellular space] -> H+ [cytosol] + Riboflavin C17H20N4O6 [cytosol]. Riboflavin transport in via proton symport, encoded by k141_4_8. MetaNetX MNXR104030.
- L-Rhamnose [extracellular space] <-> L-Rhamnose [cytosol]. L-Rhamnose transport (transport mechanism unknown - evidence from biolog data), no gene assigned.
- Salicylate [extracellular space] <-> Salicylate [cytosol]. SALCt, no gene assigned.
- ATP [cytosol] + H2O [cytosol] + L-Serine [periplasm] -> ADP [cytosol] + H+ [cytosol] + Phosphate [cytosol] + L-Serine [cytosol]. L-serine transport via ABC system (periplasm), encoded by k141_43_144. MetaNetX MNXR104351.
- ATP [cytosol] + H2O [cytosol] + Iron bound extracellular staphyloferrin B [extracellular space] -> ADP [cytosol] + Fe2+ [cytosol] + H+ [cytosol] + Phosphate [cytosol] + Staphyloferrin B [cytosol]. Siderophore Mediated Iron Acquisition: Staphyloferrin A transport via ABC, encoded by k141_21_169.
- Staphyloferrin B [cytosol] -> Staphyloferrin B [extracellular space]. STFRNBt, no gene assigned.
- ATP [cytosol] + H2O [cytosol] + Iron bound extracellular staphyloferrin A [extracellular space] -> ADP [cytosol] + Fe2+ [cytosol] + H+ [cytosol] + Phosphate [cytosol] + Staphyloferrin A [cytosol]. Siderophore Mediated Iron Acquisition: Staphyloferrin B transport via ABC, encoded by k141_17_123 and k141_21_169.
- ATP [cytosol] + H2O [cytosol] + Staphyloferrin A [cytosol] -> ADP [cytosol] + H+ [cytosol] + Phosphate [cytosol] + Staphyloferrin A [extracellular space]. Siderophore Mediated Iron Acquisition: Staphyloferrin A export, encoded by k141_21_169.
- H+ [extracellular space] + Sulfate [extracellular space] -> H+ [cytosol] + Sulfate [cytosol]. Sulfate transport in via proton symport, encoded by k141_62_74. Rhea 28574, 28575; MetaNetX MNXR104466.
- ATP [cytosol] + H2O [cytosol] + Spermidine [extracellular space] -> ADP [cytosol] + H+ [cytosol] + Phosphate [cytosol] + Spermidine [cytosol]. Spermidine transport via ABC system (EC 3.6.3.31), encoded by k141_50_12 or k141_50_14 or (k141_50_12 and k141_50_13) or (k141_50_12 and k141_50_14) or (k141_50_12 and k141_50_14 and k141_50_15) or (k141_50_12 and k141_50_13 and k141_50_14 and k141_50_15). Rhea 29999, 30000; MetaNetX MNXR104494.
- ATP [cytosol] + H2O [cytosol] + Sulfate [extracellular space] -> ADP [cytosol] + H+ [cytosol] + Phosphate [cytosol] + Sulfate [cytosol]. Sulfate transport via ABC system (EC 3.6.3.25), encoded by k141_22_24 or k141_30_8 or k141_62_74. Rhea 10192, 10193; MetaNetX MNXR104655.
- Sulfur [extracellular space] <-> Sulfur [cytosol]. Sulfur diffusion, spontaneous (no gene). MetaNetX MNXR138845.
- D-tartrate [extracellular space] <-> D-tartrate [cytosol]. D-tartrate transport (transport mechanism unknown - evidence from biolog data), no gene assigned.
- ATP [cytosol] + H2O [cytosol] + Taurine [extracellular space] -> ADP [cytosol] + H+ [cytosol] + Phosphate [cytosol] + Taurine [cytosol]. Taurine transport via ABC system (EC 3.6.3.36), encoded by k141_22_78. Rhea 14613, 14614; MetaNetX MNXR104732.
- ATP [cytosol] + H2O [cytosol] + Thiamin [extracellular space] -> ADP [cytosol] + H+ [cytosol] + Phosphate [cytosol] + Thiamin [cytosol]. Thiamine transport via ABC system, encoded by k141_45_46 or k141_64_365. MetaNetX MNXR138862.
- H+ [periplasm] + Tetradecanoate (n-C14:0) [periplasm] -> H+ [cytosol] + Tetradecanoate (n-C14:0) [cytosol]. Tetradecanoate transport via proton symport, no gene assigned. MetaNetX MNXR104971.
- H+ [extracellular space] + Urate [extracellular space] -> H+ [cytosol] + Urate [cytosol]. Urate permease, encoded by k141_21_212 or k141_23_282. MetaNetX MNXR105146.
- H+ [extracellular space] + Uracil [extracellular space] -> H+ [cytosol] + Uracil [cytosol]. Uracil transport in via proton symport, encoded by k141_21_212 or k141_23_282. Rhea 29239, 29240; MetaNetX MNXR105148.
- ATP [cytosol] + H2O [cytosol] + L-Valine [extracellular space] -> ADP [cytosol] + H+ [cytosol] + Phosphate [cytosol] + L-Valine [cytosol]. L-valine transport via ABC system, encoded by k141_30_10 or k141_30_8 or k141_36_252 or k141_48_65. Rhea 29803, 29804; MetaNetX MNXR105187.
- H+ [extracellular space] + L-Valine [extracellular space] -> H+ [cytosol] + L-Valine [cytosol]. L valine reversible transport via proton symport, encoded by k141_36_158. MetaNetX MNXR105188.
- H+ [extracellular space] + Xanthine [extracellular space] -> H+ [cytosol] + Xanthine [cytosol]. Xanthine transport in via proton symport, encoded by k141_21_212 or k141_23_282. Rhea 29663, 29664; MetaNetX MNXR105227.
- ATP [cytosol] + H2O [cytosol] + Xylotriose [extracellular space] -> ADP [cytosol] + H+ [cytosol] + Phosphate [cytosol] + Xylotriose [cytosol]. Xylotriose ABC transport, encoded by k141_45_46 and k141_4_13. MetaNetX MNXR105250.
- ATP [cytosol] + H2O [cytosol] + Xylan (4 backbone units, 1 glcur side chain) [extracellular space] -> ADP [cytosol] + H+ [cytosol] + Phosphate [cytosol] + Xylan (4 backbone units, 1 glcur side chain) [cytosol]. Oligo-xylan ABC transport, encoded by k141_45_46 and k141_4_13. MetaNetX MNXR105251.
- ATP [cytosol] + H2O [cytosol] + Xylobiose [extracellular space] -> ADP [cytosol] + H+ [cytosol] + Phosphate [cytosol] + Xylobiose [cytosol]. Xylobiose ABC transport, encoded by k141_45_46 and k141_4_13. MetaNetX MNXR105252.
- ATP [cytosol] + H2O [cytosol] + D-Xylose [extracellular space] -> ADP [cytosol] + H+ [cytosol] + Phosphate [cytosol] + D-Xylose [cytosol]. D-xylose transport via ABC system, encoded by k141_50_101 or (k141_45_46 and k141_4_13). Rhea 29899, 29900; MetaNetX MNXR105268.
- H+ [extracellular space] + D-Xylose [extracellular space] -> H+ [cytosol] + D-Xylose [cytosol]. D-xylose transport in via proton symport, encoded by k141_27_37 or k141_38_17. Rhea 28959, 28960; MetaNetX MNXR105271.
- ATP [cytosol] + H2O [cytosol] + Zinc [extracellular space] -> ADP [cytosol] + H+ [cytosol] + Phosphate [cytosol] + Zinc [cytosol]. Zinc transport via ABC system (EC 3.6.3.5), encoded by k141_17_193 or k141_18_29 or k141_18_30 or (k141_18_30 and k141_36_99). Rhea 29795, 29796; MetaNetX MNXR105281.
- Folate [extracellular space] -> Folate [cytosol]. Facilitated diffusion, encoded by k141_4_8. MetaNetX MNXR105408.
- R Acetoin [extracellular space] + ATP [cytosol] + H2O [cytosol] -> R Acetoin [cytosol] + ADP [cytosol] + H+ [cytosol] + Phosphate [cytosol]. Acetoin transport via ABC system, encoded by k141_55_16 or (k141_36_120 and k141_4_8 and k141_55_16). MetaNetX MNXR95424.
- R Acetoin [cytosol] + ATP [cytosol] + H2O [cytosol] -> R Acetoin [extracellular space] + ADP [cytosol] + H+ [cytosol] + Phosphate [cytosol]. Acetoin efflux  via ABC system, encoded by k141_36_120 and k141_4_8 and k141_55_16. MetaNetX MNXR95425.
- Co2+ [cytosol] <-> Co2+ [extracellular space]. Cobalt (Co+2) transport via diffusion (extracellular to cytoplasm), encoded by k141_17_180 or k141_25_48 or k141_62_33. Rhea 28578, 28579; MetaNetX MNXR96821.
- ATP [cytosol] + Co2+ [extracellular space] + H2O [cytosol] -> ADP [cytosol] + Co2+ [cytosol] + H+ [cytosol] + Phosphate [cytosol]. Cobalt transport via ABC system, encoded by k141_22_78 or k141_43_144 or k141_4_30 or k141_64_271. Rhea 32779, 32780; MetaNetX MNXR96862.
- ATP [cytosol] + Copper [extracellular space] + H2O [cytosol] -> ADP [cytosol] + Copper [cytosol] + H+ [cytosol] + Phosphate [cytosol]. Copper transport via ABC system (EC 3.6.3.4), encoded by k141_22_37. Rhea 10376, 10377; MetaNetX MNXR96952.
- ATP [cytosol] + Copper [cytosol] + H2O [cytosol] -> ADP [cytosol] + Copper [extracellular space] + H+ [cytosol] + Phosphate [cytosol]. Copper export via ATPase (EC 3.6.3.4), encoded by k141_22_37. Rhea 10376, 10377; MetaNetX MNXR96950.
- L-Lactate [extracellular space] <-> L-Lactate [cytosol]. LACLt2, encoded by k141_45_69.
- 2 H+ [extracellular space] + L-Lactate [cytosol] + L-Malate [extracellular space] + Sodium [cytosol] -> 2 H+ [cytosol] + L-Lactate [extracellular space] + L-Malate [cytosol] + Sodium [extracellular space]. Malate HNa lactate antiporter, encoded by k141_17_262. MetaNetX MNXR101369.
- ATP [cytosol] + H2O [cytosol] + D-Methionine [extracellular space] -> ADP [cytosol] + H+ [cytosol] + D-Methionine [cytosol] + Phosphate [cytosol]. D-methionine transport via ABC system, encoded by k141_36_252 or k141_55_16 or k141_64_109 or k141_64_378 or (k141_30_8 and k141_64_377). Rhea 29767, 29768; MetaNetX MNXR101472.
- H+ [extracellular space] + D-Methionine [cytosol] -> H+ [cytosol] + D-Methionine [extracellular space]. Methionine antiporter, encoded by k141_50_22.
- ATP [cytosol] + H2O [cytosol] + Magnesium [extracellular space] -> ADP [cytosol] + H+ [cytosol] + Magnesium [cytosol] + Phosphate [cytosol]. Magnesium transport via ABC system (EC 3.6.3.2), encoded by k141_25_48 or k141_40_28. Rhea 10260, 10261; MetaNetX MNXR101505.
- Magnesium [cytosol] <-> Magnesium [extracellular space]. Magnesium transport in/out via permease (no H+), encoded by k141_17_180 or k141_23_292 or k141_25_48 or k141_36_48 or k141_62_33. Rhea 29827, 29828; MetaNetX MNXR101507.
- ATP [cytosol] + H2O [cytosol] + Manganese [extracellular space] -> ADP [cytosol] + H+ [cytosol] + Manganese [cytosol] + Phosphate [cytosol]. Manganese transport via ABC system (EC 3.6.3.35), encoded by k141_18_30 or k141_64_365 or (k141_18_30 and k141_36_99). Rhea 17365, 17366; MetaNetX MNXR101680.
- 2 H+ [extracellular space] + Manganese [cytosol] -> 2 H+ [cytosol] + Manganese [extracellular space]. Mn2t, encoded by k141_20_19.
- H+ [extracellular space] + Manganese [extracellular space] -> H+ [cytosol] + Manganese [cytosol]. Manganese transport in via proton symport, encoded by k141_20_19. Rhea 29007, 29008; MetaNetX MNXR101681.
- ATP [cytosol] + H2O [cytosol] + Molybdate [extracellular space] -> ADP [cytosol] + H+ [cytosol] + Molybdate [cytosol] + Phosphate [cytosol]. Molybdate transport via ABC system (EC 3.6.3.29), encoded by k141_64_300. Rhea 22020, 22021; MetaNetX MNXR101689.
- ATP [cytosol] + H2O [cytosol] + Molybdate [cytosol] -> ADP [cytosol] + H+ [cytosol] + Molybdate [extracellular space] + Phosphate [cytosol]. T06232b (EC 3.6.3.29), encoded by k141_64_300.
- ATP [cytosol] + H2O [cytosol] + Nickel [extracellular space] -> ADP [cytosol] + H+ [cytosol] + Nickel [cytosol] + Phosphate [cytosol]. Nickel transport via ABC system (EC 3.6.3.24), encoded by k141_36_252 or k141_4_13. Rhea 15557, 15558; MetaNetX MNXR101959.
- Nickel [cytosol] <-> Nickel [extracellular space]. Nickel transport in/out via permease(noH+), encoded by k141_17_180. Rhea 29831, 29832; MetaNetX MNXR101958.
- ATP [cytosol] + H2O [cytosol] + D-Ribose [extracellular space] -> ADP [cytosol] + H+ [cytosol] + Phosphate [cytosol] + D-Ribose [cytosol]. D-ribose transport via ABC system (EC 3.6.3.17), encoded by k141_45_46 or k141_50_101. Rhea 29903, 29904; MetaNetX MNXR104034.
- ATP [cytosol] + H2O [cytosol] + D-Ribose [cytosol] -> ADP [cytosol] + H+ [cytosol] + Phosphate [cytosol] + D-Ribose [extracellular space]. D ribose transport out via ABC system, encoded by k141_45_46. Rhea 29903, 29904; MetaNetX MNXR104035.

Subsystem: Transport